Folate metabolism in Homo sapiens
Subsystem of RPMI_8226 (SysBioChalmers/EnzymeConstrained_humanModels), a genome-scale metabolic model of Homo sapiens. It holds 59 reactions and 16 genes.

- dihydrobiopterin + H+ + NADH <-> NAD+ + tetrahydrobiopterin in the cytosol. HMR_3925 (EC 1.5.1.34), encoded by QDPR. PMID 7317032.
- folate + NADH <-> dihydrofolate + NAD+ in the cytosol. HMR_4654 (EC 1.5.1.3), encoded by DHFR2 or DHFR. PMID 15153070, 1631094, 6882460.
- dihydrofolate + H+ + NADH <-> NAD+ + THF in the cytosol. HMR_4332 (EC 1.5.1.3), encoded by DHFR2 or DHFR. PMID 15153070, 1631094, 6882460.
- dihydrofolate + H+ + NADPH <-> NADP+ + THF in the cytosol. HMR_4333 (EC 1.5.1.3), encoded by DHFR2 or DHFR. PMID 15153070, 16171773, 1631094, 6882460, 962851.
- ATP + formate + THF -> 10-formyl-THF + ADP + Pi in the cytosol. HMR_4338 (EC 3.5.4.9, 6.3.4.3), encoded by MTHFD1. PMID 12024029, 16171773, 3053686.
- 10-formyl-THF + H+ <-> 5,10-methenyl-THF + H2O in the cytosol. HMR_4503 (EC 3.5.4.9), encoded by MTHFD1. PMID 12937168, 16171773, 3053686.
- 5,10-methenyl-THF + NADPH <-> 5,10-methylene-THF + NADP+ in the cytosol. HMR_4442 (EC 1.5.1.5), encoded by MTHFD1. PMID 12937168, 14597174, 15033905, 16171773, 23838, 3053686, 8218174.
- 5,10-methylene-THF + 2 H+ + NADPH -> 5-methyl-THF + NADP+ in the cytosol. HMR_4446 (EC 1.5.1.20), encoded by MTHFR. PMID 7920641.
- 5,10-methylene-THF + 2 H+ + NADH -> 5-methyl-THF + NAD+ in the cytosol. HMR_4448 (EC 1.5.1.20), encoded by MTHFR. PMID 1119805, 2383427.
- 5,10-methenyl-THF + NADH <-> 5,10-methylene-THF + NAD+ in the cytosol. HMR_8144 (EC 1.5.1.5), encoded by MTHFD1.
- 10-formyl-THF + 4 ATP + 4 glutamate -> 10-formyl-THF-glu(5) + 4 ADP + 4 H+ + 4 Pi in the cytosol. HMR_7908 (EC 6.3.2.17), encoded by FPGS.
- 10-formyl-THF-glu(5) + ATP + glutamate -> 10-formyl-THF-glu(6) + ADP + H+ + Pi in the cytosol. HMR_7910 (EC 6.3.2.17), encoded by FPGS.
- 10-formyl-THF-glu(6) + ATP + glutamate -> 10-formyl-THF-glu(7) + ADP + H+ + Pi in the cytosol. HMR_7912 (EC 6.3.2.17), encoded by FPGS.
- 10-formyl-THF + H2O + NADP+ -> CO2 + H+ + NADPH + THF in the cytosol. HMR_4336 (EC 1.5.1.6), encoded by ALDH1L2. PMID 10204077, 12065246, 2733692, 3196754.
- 4 ATP + 4 glutamate + THF -> 4 ADP + 4 H+ + pentaglutamyl-folate(THF) + 4 Pi in the cytosol. HMR_8108 (EC 6.3.2.17), encoded by FPGS.
- ATP + glutamate + pentaglutamyl-folate(THF) -> ADP + H+ + hexaglutamyl-folate(THF) + Pi in the cytosol. HMR_8109 (EC 6.3.2.17), encoded by FPGS.
- ATP + glutamate + hexaglutamyl-folate(THF) -> ADP + H+ + heptaglutamyl-folate(THF) + Pi in the cytosol. HMR_8110 (EC 6.3.2.17), encoded by FPGS.
- folate + NADPH <-> dihydrofolate + NADP+ in the cytosol. HMR_4655 (EC 1.5.1.3), encoded by DHFR2 or DHFR. PMID 15153070, 16171773, 1631094, 4396284, 6882460, 962851.
- 4 ATP + dihydrofolate + 4 glutamate -> 4 ADP + 4 H+ + pentaglutamyl-folate(DHF) + 4 Pi in the cytosol. HMR_8105 (EC 6.3.2.17), encoded by FPGS.
- ATP + glutamate + pentaglutamyl-folate(DHF) -> ADP + H+ + hexaglutamyl-folate(DHF) + Pi in the cytosol. HMR_8106 (EC 6.3.2.17), encoded by FPGS.
- ATP + glutamate + hexaglutamyl-folate(DHF) -> ADP + H+ + heptaglutamyl-folate(DHF) + Pi in the cytosol. HMR_8107 (EC 6.3.2.17), encoded by FPGS.
- folate + NADPH -> dihydrofolate + NADP+ in the mitochondria. HMR_4656 (EC 1.5.1.3), encoded by DHFR2 or DHFR. PMID 15153070, 16171773, 1631094, 4396284, 6882460, 962851.
- dihydrofolate + H+ + NADPH <-> NADP+ + THF in the mitochondria. HMR_4335 (EC 1.5.1.3), encoded by DHFR2 or DHFR. PMID 15153070, 16171773, 1631094, 6882460, 962851.
- ATP + formate + THF -> 10-formyl-THF + ADP + Pi in the mitochondria. HMR_4340 (EC 3.5.4.9, 6.3.4.3), encoded by MTHFD2 or MTHFD1L or MTHFD2L. PMID 12024029, 16171773, 3053686.
- 10-formyl-THF + H+ <-> 5,10-methenyl-THF + H2O in the mitochondria. HMR_4505 (EC 3.5.4.9), encoded by MTHFD2 or MTHFD1L or MTHFD2L. PMID 12937168, 16171773, 3053686.
- 5,10-methenyl-THF + NADH <-> 5,10-methylene-THF + NAD+ in the mitochondria. HMR_4440 (EC 1.5.1.15), encoded by MTHFD2 or MTHFD2L. PMID 12024029, 1392622, 16171773, 3258307, 8218174.
- 5,10-methenyl-THF + NADPH <-> 5,10-methylene-THF + NADP+ in the mitochondria. HMR_4444 (EC 1.5.1.5), encoded by MTHFD2 or MTHFD1 or MTHFD1L. PMID 12937168, 14597174, 15033905, 16171773, 23838, 3053686, 8218174.
- 5,10-methenyl-THF + H2O -> 5-formyl-THF + H+ in the mitochondria. HMR_4665 (EC 2.1.2.10), encoded by DLD and GCSH and AMT and GLDC. PMID 7916605.
- 5-formyl-THF + ATP -> 5,10-methenyl-THF + ADP + Pi in the mitochondria. HMR_4666 (EC 6.3.3.2), encoded by MTHFS. PMID 12207015, 12764149, 8522195.
- 10-formyl-THF + 4 ATP + 4 glutamate -> 10-formyl-THF-glu(5) + 4 ADP + 4 H+ + 4 Pi in the mitochondria. HMR_7909 (EC 6.3.2.17), encoded by FPGS.
- 10-formyl-THF-glu(5) + ATP + glutamate -> 10-formyl-THF-glu(6) + ADP + H+ + Pi in the mitochondria. HMR_7911 (EC 6.3.2.17), encoded by FPGS.
- 10-formyl-THF-glu(6) + ATP + glutamate -> 10-formyl-THF-glu(7) + ADP + H+ + Pi in the mitochondria. HMR_7913 (EC 6.3.2.17), encoded by FPGS.
- 4 ATP + 4 glutamate + THF -> 4 ADP + 4 H+ + pentaglutamyl-folate(THF) + 4 Pi in the mitochondria. HMR_8115 (EC 6.3.2.17), encoded by FPGS.
- ATP + glutamate + pentaglutamyl-folate(THF) -> ADP + H+ + hexaglutamyl-folate(THF) + Pi in the mitochondria. HMR_8116 (EC 6.3.2.17), encoded by FPGS.
- ATP + glutamate + hexaglutamyl-folate(THF) -> ADP + H+ + heptaglutamyl-folate(THF) + Pi in the mitochondria. HMR_8117 (EC 6.3.2.17), encoded by FPGS.
- glycine + NAD+ + THF -> 5,10-methylene-THF + CO2 + H+ + NADH + NH3 in the mitochondria. HMR_3923 (EC 1.8.1.4, 2.1.2.10), encoded by DLD and GCSH and AMT and GLDC. PMID 7916605.
- 4 ATP + dihydrofolate + 4 glutamate -> 4 ADP + 4 H+ + pentaglutamyl-folate(DHF) + 4 Pi in the mitochondria. HMR_8112 (EC 6.3.2.17), encoded by FPGS.
- ATP + glutamate + pentaglutamyl-folate(DHF) -> ADP + H+ + hexaglutamyl-folate(DHF) + Pi in the mitochondria. HMR_8113 (EC 6.3.2.17), encoded by FPGS.
- ATP + glutamate + hexaglutamyl-folate(DHF) -> ADP + H+ + heptaglutamyl-folate(DHF) + Pi in the mitochondria. HMR_8114 (EC 6.3.2.17), encoded by FPGS.
- 10-formyl-THF-glu(7) + H2O -> 10-formyl-THF-glu(6) + glutamate in the extracellular. HMR_7922 (EC 3.4.19.9), encoded by GGH.
- 10-formyl-THF-glu(6) + H2O -> 10-formyl-THF-glu(5) + glutamate in the extracellular. HMR_7921 (EC 3.4.19.9), encoded by GGH.
- 10-formyl-THF-glu(5) + 4 H2O -> 10-formyl-THF + 4 glutamate in the extracellular. HMR_7920 (EC 3.4.19.9), encoded by GGH.
- 10-formyl-THF-glu(7) + H2O -> 10-formyl-THF-glu(6) + glutamate in the lysosome. HMR_7925 (EC 3.4.19.9), encoded by GGH.
- 10-formyl-THF-glu(6) + H2O -> 10-formyl-THF-glu(5) + glutamate in the lysosome. HMR_7919 (EC 3.4.19.9), encoded by GGH.
- 10-formyl-THF-glu(5) + 4 H2O -> 10-formyl-THF + 4 glutamate in the lysosome. HMR_7916 (EC 3.4.19.9), encoded by GGH.
- H2O + heptaglutamyl-folate(DHF) -> glutamate + hexaglutamyl-folate(DHF) in the extracellular. HMR_8139 (EC 3.4.19.9), encoded by GGH.
- H2O + hexaglutamyl-folate(DHF) -> glutamate + pentaglutamyl-folate(DHF) in the extracellular. HMR_8135 (EC 3.4.19.9), encoded by GGH.
- 4 H2O + pentaglutamyl-folate(DHF) -> dihydrofolate + 4 glutamate in the extracellular. HMR_8129 (EC 3.4.19.9), encoded by GGH.
- H2O + heptaglutamyl-folate(DHF) -> glutamate + hexaglutamyl-folate(DHF) in the lysosome. HMR_8140 (EC 3.4.19.9), encoded by GGH.
- H2O + hexaglutamyl-folate(DHF) -> glutamate + pentaglutamyl-folate(DHF) in the lysosome. HMR_8136 (EC 3.4.19.9), encoded by GGH.
- 4 H2O + pentaglutamyl-folate(DHF) -> dihydrofolate + 4 glutamate in the lysosome. HMR_8130 (EC 3.4.19.9), encoded by GGH.
- H2O + heptaglutamyl-folate(THF) -> glutamate + hexaglutamyl-folate(THF) in the extracellular. HMR_8141 (EC 3.4.19.9), encoded by GGH.
- H2O + hexaglutamyl-folate(THF) -> glutamate + pentaglutamyl-folate(THF) in the extracellular. HMR_8137 (EC 3.4.19.9), encoded by GGH.
- 4 H2O + pentaglutamyl-folate(THF) -> 4 glutamate + THF in the extracellular. HMR_8132 (EC 3.4.19.9), encoded by GGH.
- H2O + heptaglutamyl-folate(THF) -> glutamate + hexaglutamyl-folate(THF) in the lysosome. HMR_8142 (EC 3.4.19.9), encoded by GGH.
- H2O + hexaglutamyl-folate(THF) -> glutamate + pentaglutamyl-folate(THF) in the lysosome. HMR_8138 (EC 3.4.19.9), encoded by GGH.
- 4 H2O + pentaglutamyl-folate(THF) -> 4 glutamate + THF in the lysosome. HMR_8133 (EC 3.4.19.9), encoded by GGH.
- 5-formyl-THF + ATP -> 5,10-methenyl-THF + ADP + Pi in the cytosol. HMR_8143 (EC 6.3.3.2), encoded by MTHFS.
- formate + NAD+ -> CO2 + NADH in the cytosol. HMR_8758 (EC 1.5.1.6), encoded by ALDH1L2.

Genes: QDPR, DHFR2, DHFR, MTHFD1, MTHFD2, MTHFD1L, MTHFD2L, MTHFR, DLD, GCSH, AMT, GLDC, MTHFS, FPGS, GGH, ALDH1L2